One subsystem of AGORA2 Streptococcus agalactiae CCUG 25532, a genome-scale metabolic model of Streptococcus agalactiae CCUG 25532, version 2.01: 17 reactions and 19 genes.

1. O3-Acetyl-L-serine acetate-lyase (adding 3,4-dihydroxypyridin-1-yl)
   3,4-Dihydroxypyridine + O-Acetyl-L-serine <-> 3-(3,4-Dihydroxypyridin-1-yl)-L-alanine + Acetate + 2 H+  (cytosol)
   Genes: SAG0053_RS120130 or WP_000262516.1

2. aspartate kinase, irreversible
   L-aspartate + ATP -> 4-Phospho-L-aspartate + ADP  (cytosol)
   Genes: 1154809.3.422.peg

3. aspartate-semialdehyde dehydrogenase, EC 1.2.1.11
   L-Aspartate 4-semialdehyde + NADP+ + phosphate <-> 4-Phospho-L-aspartate + H+ + NADPH  (cytosol)
   Genes: 1154809.3.1646_2.peg

4. choline dehydrogenase, EC 1.1.1.-, 1.1.1.1
   Choline + NAD+ -> betaine aldehyde + H+ + NADH  (cytosol)
   Genes: SAG0053_RS118090 or SAG0053_RS117220 or QOR44_RS07990 or SAG0053_RS117225

5. glycine cleavage complex, EC 2.1.2.10
   S-Aminomethyldihydrolipoylprotein + 5,6,7,8-Tetrahydrofolate -> Dihydrolipolprotein + 5,10-Methylenetetrahydrofolate + Ammonium  (cytosol)
   Genes: SAG0053_RS117090 or WP_000686112.1

6. Glycine Hydroxymethyltransferase, Reversible, EC 2.1.2.1
   L-serine + 5,6,7,8-Tetrahydrofolate <-> Glycine + H2O + 5,10-Methylenetetrahydrofolate  (cytosol)
   Genes: 1154809.3.1627.peg

7. Threonine Aldolase, EC 4.1.2.5
   L-threonine <-> Acetaldehyde + Glycine  (cytosol)
   Genes: 1154809.3.1553.peg

8. glycerate dehydrogenase, EC 1.1.1.29
   H+ + 3-hydroxypyruvate + NADH <-> D-glycerate + NAD+  (cytosol)
   Genes: SAG0053_RS113705 or SAG0053_RS113705 or SAG0053_RS113705

9. Glycerate dehydrogenase (NADP), EC 1.1.1.79, 1.1.1.81
   H+ + 3-hydroxypyruvate + NADPH <-> D-glycerate + NADP+  (cytosol)
   Genes: SAG0053_RS113705 or SAG0053_RS113705

10. homoserine dehydrogenase (NADH), EC 1.1.1.3
   L-homoserine + NAD+ <-> L-Aspartate 4-semialdehyde + H+ + NADH  (cytosol)
   Genes: 1154809.3.1582.peg

11. homoserine dehydrogenase (NADPH), EC 1.1.1.3
   L-homoserine + NADP+ <-> L-Aspartate 4-semialdehyde + H+ + NADPH  (cytosol)
   Genes: 1154809.3.1582.peg

12. homoserine kinase, EC 2.7.1.39
   ATP + L-homoserine -> ADP + H+ + O-phosphonato-L-homoserine(2-)  (cytosol)
   Genes: 1154809.3.1583_6.peg

13. Threonine Synthase, EC 4.2.3.1
   H2O + O-phosphonato-L-homoserine(2-) -> phosphate + L-threonine  (cytosol)
   Genes: 1154809.3.767.peg

14. L-Threonine Deaminase, EC 4.3.1.19
   L-threonine -> 2-Oxobutanoate + Ammonium  (cytosol)

15. 3-Phospho-D-glycerateNAD+ 2-oxidoreductase, EC 1.1.1.95
   3-Phospho-D-glycerate + NAD+ <-> 3-phosphonatooxypyruvate(3-) + H+ + NADH  (cytosol)
   Genes: 1154809.3.950.peg

16. Phosphoserine Transaminase, EC 2.6.1.52
   3-phosphonatooxypyruvate(3-) + L-glutamate -> 2-Oxoglutarate + O-Phospho-L-serine  (cytosol)
   Genes: 1154809.3.952_2.peg

17. Phosphoserine Phosphatase (L-Serine), EC 3.1.3.3
   H2O + O-Phospho-L-serine -> phosphate + L-serine  (cytosol)
   Genes: 1154809.3.2066_4.peg

Genes: SAG0053_RS120130, WP_000262516.1, 1154809.3.1646_2.peg, 1154809.3.422.peg, SAG0053_RS118090, SAG0053_RS117220, QOR44_RS07990, SAG0053_RS117225, SAG0053_RS117090, WP_000686112.1, 1154809.3.1627.peg, SAG0053_RS113705, 1154809.3.1582.peg, 1154809.3.1583_6.peg, 1154809.3.950.peg, 1154809.3.952_2.peg, 1154809.3.2066_4.peg, 1154809.3.1553.peg, 1154809.3.767.peg

Subsystem: Glycine, serine, alanine, and threonine metabolism